Limonene and pinene degradation in Kluyveromyces lactis (strain ATCC 8585 / CBS 2359 / DSM 70799 / NBRC 1267 / NRRL Y-1140 / WM37)
Subsystem of Path2Models BMID000000140836, a genome-scale metabolic model of Kluyveromyces lactis (strain ATCC 8585 / CBS 2359 / DSM 70799 / NBRC 1267 / NRRL Y-1140 / WM37). It holds 1 reaction and 3 genes.
The model assigns no subsystems; reactions are grouped by the KEGG pathway of their KEGG reaction, so a group may be only a fragment of its pathway. Arrows are two-way because the pipeline did not curate directions.

1. Aldehyde:NAD+ oxidoreductase, EC 1.2.1.3
   H2O + perillyl aldehyde + NAD(+) <=> 2 H(+) + NADH(2-) + perillate  (intracellular)
   Genes: KLLA0C07777g or KLLA0E23057g or KLLA0F00440g
   KEGG R06366

Genes: KLLA0C07777g, KLLA0E23057g, KLLA0F00440g